iCEL1314 (WalhoutLab/eFPA): Molybdenum cofactor biosynthesis
Organism: an organism or community that the file does not name
3 reactions and 8 genes.

1. RCC0142, EC 2.8.1.7, 2.7.7.80, 2.8.1.11, 2.8.1.12
   2 ATP + H2O + 2 L-Cysteine + 2 Reduced thioredoxin + Cyclic pyranopterin monophosphate → 4 H+ + 2 AMP + 2 Diphosphate + 2 L-Alanine + 2 Oxidized thioredoxin + Molybdopterin  (cytosol)
   Genes: B0205.6 and moc-3 and (T27A3.6 and K10D2.7)

2. RCC0143, EC 2.7.7.75, 2.10.1.1
   ATP + 2 H+ + Molybdopterin + Molybdate → AMP + H2O + Diphosphate + Adenylated molybdopterin  (cytosol)
   Genes: lin-46 or moc-1 or moc-2

3. DMN0024
   Adenylated molybdopterin →  (cytosol)
   Genes: NA